One subsystem of Path2Models BMID000000142249, a genome-scale metabolic model of Bacillus subtilis subsp. subtilis 6051-HGW: 1 reaction and 1 gene.
The model assigns no subsystems; reactions are grouped by the KEGG pathway of their KEGG reaction, so a group may be only a fragment of its pathway. Arrows are two-way because the pipeline did not curate directions.

reaction | equation | compartment | EC | gene rule | PMID
2-Hydroxy-5-methyl-cis,cis-muconate 2-Oxo-5-methyl-cis-muconate isomerase | 2-Hydroxy-5-methyl-cis,cis-muconate <=> 5-methyl-2-oxo-3-hexene-1,6-dioate | intracellular | 5.3.2.- | BSU6051_37540 | -

Subsystem: Xylene degradation